One subsystem of 251226_iABA974_updated_ETC (AzizBenA/iABA974_SoF1_GEM), a genome-scale metabolic model of an organism or community that the file does not name: 21 reactions and 17 genes.
The model file names no subsystems; reactions are grouped by the subsystem or pathway that their identifiers have in BiGG, VMH, KEGG or MetaCyc, so a group may be only a fragment of its pathway.

1. Betaine-aldehyde dehydrogenase, EC 1.2.1.8
   Betaine aldehyde + H2O + NADP+ -> Glycine betaine + 2 H+ + NADPH  (cytosol)
   Genes: AAFOLC_08760 or AAFOLC_17480
   Rhea 30067, 30068; KEGG R02566; MetaNetX MNXR96238

2. Glycine betaine demethylase
   Glycine betaine + H2O + O2 -> N,N-Dimethylglycine + Formaldehyde + Hydrogen peroxide  (cytosol)
   Genes: AAFOLC_11345

3. Dimethylglycine dehydrogenase
   N,N-Dimethylglycine + H2O + NAD+ <-> Formaldehyde + H+ + NADH + Sarcosine  (cytosol)

4. Sarcosine oxidase  tetrahydrofolate dependent
   O2 + Sarcosine + 5,6,7,8-Tetrahydrofolate -> Glycine + Hydrogen peroxide + 5,10-Methylenetetrahydrofolate  (cytosol)
   Genes: AAFOLC_08460 and AAFOLC_08470

5. CHOLINE-SULFATASE-RXN, EC 3.1.6.6
   Choline sulfate + H2O -> Choline + H+ + Sulfate  (cytosol)
   Rhea 20820, 20821; KEGG R01028; MetaNetX MNXR96704

6. Carnitine 3 dehydrogenase
   L-Carnitine + NAD+ -> 3 dehydrocarnitine + H+ + NADH  (cytosol)
   Genes: AAFOLC_15560

7. 3 oxoacid CoA transferase  Succinyl CoA dehydrocarnitine
   3 dehydrocarnitine + Succinyl-CoA -> 3 dehydrocarnitine coenzyme A + Succinate  (cytosol)
   Genes: AAFOLC_03745 and AAFOLC_03750

8. Glycine betaine CoA C acetyltransferase
   CoA + 3 dehydrocarnitine coenzyme A <-> Acetyl-CoA + Glycine betaine coenzyme A  (cytosol)
   Genes: AAFOLC_07790 or AAFOLC_13685 or AAFOLC_20240

9. Glycine betaine CoA thioesterase
   Glycine betaine coenzyme A + H2O -> CoA + Glycine betaine + H+  (cytosol)

10. Putrescine Transaminase  pyruvate
   Putrescine + Pyruvate -> 4-Aminobutanal + L-Alanine  (cytosol)
   Genes: AAFOLC_09890

11. Gamma glutamyl delta amino valeric acid hydrolase
   Gamma glutamyl gamma delta Aminovalerate acid + H2O -> 5-Aminopentanoate + L-Glutamate  (cytosol)
   Genes: AAFOLC_10250

12. Gamma glutamyl cadaverine synthase
   1,5-Diaminopentane + ATP + L-Glutamate -> ADP + Gamma glutamyl cadaverine synthase + H+ + Phosphate  (cytosol)
   Genes: AAFOLC_00445 or AAFOLC_06360

13. Gamma glutamyl cadaverine oxidase
   Gamma glutamyl cadaverine synthase + H2O + O2 -> Gamma glutamyl delta Aminopentanal + Hydrogen peroxide + Ammonium  (cytosol)
   Genes: AAFOLC_00440

14. Gamma glutamyl delta aminovalerate dehydrogenase
   Gamma glutamyl delta Aminopentanal + H2O + NAD+ <-> Gamma glutamyl gamma delta Aminovalerate acid + 2 H+ + NADH  (cytosol)
   Genes: AAFOLC_09880

15. Gamma glutamyl diaminopropane synthase
   1 3 Diaminopropane + ATP + L-Glutamate -> ADP + Gamma glutamyl diaminopropane + H+ + Phosphate  (cytosol)
   Genes: AAFOLC_00445 or AAFOLC_06360

16. Gamma glutamyl diaminopropane oxidase
   Gamma glutamyl diaminopropane + H2O + O2 -> Gamma glutamyl beta Aminopropion aldehyde + Hydrogen peroxide + Ammonium  (cytosol)

17. Gamma glutamyl beta aminopropionate dehydrogenase
   Gamma glutamyl beta Aminopropion aldehyde + H2O + NAD+ <-> Gamma glutamyl gamma beta Aminopropionate + 2 H+ + NADH  (cytosol)
   Genes: AAFOLC_09880

18. Gamma glutamyl beta aminopropionic acid hydrolase
   Gamma glutamyl gamma beta Aminopropionate + H2O -> Beta-Alanine + L-Glutamate  (cytosol)
   Genes: AAFOLC_10250

19. Gamma glutamyl spermidine synthase
   ATP + L-Glutamate + Spermidine -> ADP + Gamma glutamyl spermidine + H+ + Phosphate  (cytosol)
   Genes: AAFOLC_00445

20. Gamma glutamyl spermidine oxidase
   Gamma glutamyl spermidine + H2O + O2 -> 1 3 Diaminopropane + Gamma-glutamyl-gamma-butyraldehyde + Hydrogen peroxide  (cytosol)
   Genes: AAFOLC_00440

21. Gamma glutamyl gamma aminobutyric acid dehydrogenase
   Gamma-glutamyl-gamma-butyraldehyde + H2O + NAD+ <-> Gamma-glutamyl-gamma aminobutyric acid + 2 H+ + NADH  (cytosol)
   Genes: AAFOLC_09880

Subsystem: Alternate Carbon and Nitrogen source, Amines and Polyamines Metabolism